scoGEM: genome-scale metabolic model of Streptomyces coelicolor A3(2)

The model has 2552 reactions, 2025 metabolites and 1610 genes. Metabolites by compartment: cytoplasm 1801, extracellular 224.
The model file names no subsystems; reactions are grouped by the subsystem or pathway that their identifiers have in BiGG, VMH, KEGG or MetaCyc, so a group may be only a fragment of its pathway.

Subsystems (reactions, genes):
- Reactions with no subsystem: 328, 171
- Exchange and demand reactions: 234, 0
- Cofactor and Prosthetic Group Biosynthesis: 171, 155
- Transport: 166, 239
- Glycerophospholipid metabolism: 133, 28
- Alternate Carbon Metabolism: 106, 135
- Cell Envelope Biosynthesis: 98, 50
- Transport, extracellular: 84, 71
- Nucleotide Salvage Pathway: 80, 50
- Arginine and proline metabolism: 51, 63
- Fatty acid biosynthesis: 43, 33
- Membrane Lipid Metabolism: 41, 36
- Glycolysis / Gluconeogenesis: 33, 64
- Inositol phosphate metabolism: 21, 10
- Valine, leucine, and isoleucine metabolism: 20, 23
- Purine and Pyrimidine Biosynthesis: 20, 21
- Methionine Metabolism: 20, 19
- tRNA charging: 20, 27
- Tyrosine, Tryptophan, and Phenylalanine Metabolism: 20, 33
- Butyrolactones Biosynthesis: 19, 3
- Histidine metabolism: 18, 18
- Glycine, serine and threonine metabolism: 17, 10
- Pentose phosphate pathway: 17, 27
- Oxidative Phosphorylation: 16, 69
- Purine metabolism: 15, 12
- Threonine and Lysine Metabolism: 15, 22
- Porphyrin and chlorophyll metabolism: 14, 19
- Glyoxylate and dicarboxylate metabolism: 14, 20
- Glycerolipid metabolism: 14, 10
- Pentose and glucuronate interconversions: 13, 9
- Valine, leucine and isoleucine degradation: 12, 31
- Pyrimidine metabolism: 11, 8
- Aminobenzoate degradation: 11, 11
- Propanoate metabolism: 11, 19
- Pyruvate metabolism: 11, 20
- Vitamins and Cofactor Biosynthesis: 11, 7
- Sesquiterpenoid and triterpenoid biosynthesis: 11, 4
- Tryptophan metabolism: 10, 8
- Cysteine Metabolism: 10, 23
- Pantothenate and CoA biosynthesis: 10, 3
- Nitrogen metabolism: 10, 10
- Folate Metabolism: 10, 16
- Glycine and Serine Metabolism: 10, 19
- Tyrosine metabolism: 9, 7
- Aromatic Compounds Degradation, B Ketoadipate pathway: 9, 12
- Citric Acid Cycle: 9, 21
- Biosynthesis of type II polyketide products: 9, 9
- Carotenoid biosynthesis: 9, 5
- Galactose metabolism: 9, 7
- Lysine metabolism: 8, 22
- Murein Recycling: 8, 7
- Ascorbate and aldarate metabolism: 8, 6
- Coelimycin Biosynthesis: 8, 8
- Aromatic Compounds Degradation, Toluene Pathway: 7, 7
- Butanoate metabolism: 7, 13
- Alanine and Aspartate Metabolism: 7, 8
- Fructose and mannose metabolism: 7, 9
- Anaplerotic Reactions: 7, 8
- Cell wall biosynthesis: 7, 9
- Amino sugar and nucleotide sugar metabolism: 6, 10
- Amino Acid Metabolism: 6, 8
- Phenylalanine metabolism: 6, 12
- NAD Metabolism: 6, 4
- Central Metabolism: 6, 16
- Nucleotides: 6, 4
- Glutamate metabolism: 6, 11
- flaviolin dimer and mompain biosynthesis: 5, 5
- Benzoate degradation: 5, 10
- Toluene degradation: 5, 6
- Vitamins & Cofactor Biosynthesis: 5, 4
- Biosynthesis of type II polyketide backbone: 5, 4
- Redox Metabolism: 5, 8
- Starch and sucrose metabolism: 5, 18
- Valine, leucine and isoleucine biosynthesis: 5, 4
- Fatty acid activation: 5, 14
- Terpenoid backbone biosynthesis: 5, 4
- ATP-driven transport: 5, 20
- 3,6-anhydro-alpha-L-galactopyranose degradation: 4, 6
- Alanine, aspartate and glutamate metabolism: 4, 5
- Nucleotides and nucleic acids: 4, 1
- beta-Alanine metabolism: 4, 8
- Lysine biosynthesis: 4, 3
- hopanoid biosynthesis (bacteria): 4, 3
- Ubiquinone and other terpenoid-quinone biosynthesis: 4, 9
- Aromatic Compound degradation: 4, 7
- desferrioxamine E biosynthesis: 4, 4
- Lipopolysaccharide Biosynthesis / Recycling: 4, 3
- xyloglucan degradation II (exoglucanase): 4, 2
- Intracellular demand: 4, 0
- Chlorocyclohexane and chlorobenzene degradation: 3, 8
- Citrate cycle (TCA cycle): 3, 6
- Glyoxylate Metabolism: 3, 5
- Methane metabolism: 3, 3
- superpathway of menaquinol-8 biosynthesis II: 3, 4
- Caprolactam degradation: 3, 4
- Nucleotide Metabolism: 3, 3
- Glycine, serine, alanine, and threonine metabolism: 3, 4
- Carbohydrates and related molecules: 3, 3
- D-glucuronate degradation II: 3, 2
- Folate biosynthesis: 3, 3
- Lipopolysaccharide biosynthesis: 3, 3
- ergothioneine biosynthesis I (bacteria): 3, 3
- Sulfur metabolism: 3, 4
- propane degradation I: 3, 8
- Metabolite Repair: 3, 1
- TETRAHYDROBIOPTERIN METABOLISM: 3, 1
- Polysaccharides degradation: 3, 19
- Biomass and maintenance functions: 2, 1
- pentalenolactone biosynthesis: 2, 4
- 2,4-dinitrotoluene degradation: 2, 1
- 2-methylisoborneol biosynthesis: 2, 2
- 3-chlorotoluene degradation II: 2, 2
- Novobiocin biosynthesis: 2, 1
- anaerobic aromatic compound degradation (Thauera aromatica): 2, 2
- superpathway of cholesterol degradation I (cholesterol oxidase): 2, 2
- Bisphenol degradation: 2, 2
- Limonene and pinene degradation: 2, 1
- Cholesterol metabolism: 2, 6
- Methionine and Cysteine Metabolism: 2, 1
- Alternate Carbon: 2, 1
- Quinol and Quinone Biosynthesis: 2, 1
- L-methionine biosynthesis I: 2, 1
- Inorganic Ion Transport and Metabolism: 2, 2
- Biotin metabolism: 2, 2
- ROS Detoxification: 2, 9
- Biosynthesis of vancomycin group antibiotics: 2, 2
- D-Arginine and D-ornithine metabolism: 2, 1
- mycolyl-arabinogalactan-peptidoglycan complex biosynthesis: 2, 2
- dTDP-D-olivose, dTDP-D-oliose and dTDP-D-mycarose biosynthesis: 2, 1
- dTDP-D-forosamine biosynthesis: 2, 1
- Fatty Acid Degradation: 2, 16
- Steroid biosynthesis: 2, 0
- Teichoic acid biosynthesis: 2, 1
- guaiacylglycerol-beta-guaiacyl ether degradation: 2, 1
- geosmin biosynthesis: 2, 1
- L-lysine degradation IV: 2, 3
- Glutathione metabolism: 2, 4
- Amino acids and related molecules: 2, 2
- methanol oxidation to carbon dioxide: 2, 2
- Purine catabolism: 2, 2
- Inositol Metabolism: 2, 4
- Murein Biosynthesis: 2, 4
- methyl tert-butyl ether degradation: 2, 2
- NADH repair: 2, 0
- 2,4,6-trinitrophenol and 2,4-dinitrophenol degradation: 2, 1
- Cofactor biosynthesis: Vitamin B12: 2, 2
- UREA CYCLE: 2, 4
- arsenate detoxification I (glutaredoxin): 2, 1
- adenosylcobalamin biosynthesis II (aerobic): 2, 2
- 2-chloroacrylate degradation I: 1, 5
- Glycolysis: 1, 3
- methanofuran biosynthesis: 1, 1
- L-rhamnose degradation III: 1, 3
- thymine degradation: 1, 2
- 3-hydroxyquinaldate biosynthesis: 1, 1
- L-lysine fermentation to acetate and butanoate: 1, 1
- 4,4'-diapolycopenedioate biosynthesis: 1, 1
- betalamic acid biosynthesis: 1, 1
- Betalain biosynthesis: 1, 0
- 4-toluenecarboxylate degradation: 1, 1
- crotonyl-CoA/ethylmalonyl-CoA/hydroxybutyryl-CoA cycle (engineered): 1, 2
- trans-4-hydroxy-L-proline degradation II: 1, 1
- 4-nitrobenzoate degradation: 1, 1
- S-methyl-5'-thioadenosine degradation III: 1, 1
- propane degradation II: 1, 1
- acetoin degradation: 1, 1
- L-alanine fermentation to propanoate and acetate: 1, 3
- Thiamine metabolism: 1, 1
- IMP Biosynthesis: 1, 2
- vancomycin resistance I: 1, 1
- Styrene degradation: 1, 2
- superpathway of pentose and pentitol degradation: 1, 0
- L-ascorbate degradation V: 1, 0
- Phenylalanine, tyrosine and tryptophan biosynthesis: 1, 3
- choline degradation IV: 1, 0
- pyruvate fermentation to butanoate: 1, 3
- Alternate Carbon and Nitrogen source, Amines and Polyamines Metabolism: 1, 3
- glycocholate metabolism (bacteria): 1, 1
- reductive acetyl coenzyme A pathway I (homoacetogenic bacteria): 1, 5
- L-carnitine degradation III: 1, 1
- L-carnitine degradation II: 1, 1
- Penicillin and cephalosporin biosynthesis: 1, 1
- Steroid degradation: 1, 2
- Other Amino Acid Metabolism: 1, 4
- Other function: 1, 1
- Phenylpropanoid biosynthesis: 1, 1
- 4 hydroxyphenylacetate catabolism: 1, 5
- Polyamine metabolism: 1, 1
- Cofactor and Prosthetic Group Biosynthesis, Porphyrin and Chlorophyll Metabolism: 1, 1
- Xylene degradation: 1, 3
- Sulfite metabolism: 1, 2
- dTDP-L-mycarose biosynthesis: 1, 2
- D-galacturonate degradation II: 1, 1
- (-)-dehydrodiconiferyl alcohol degradation: 1, 1
- N-Glycan biosynthesis: 1, 1
- D-arabinose degradation I: 1, 1
- Amino acid metabolism: Valine, Leucine and Isoleucine biosynthesis: 1, 1
- Fatty Acid Metabolism: 1, 14
- formaldehyde oxidation II (glutathione-dependent): 1, 1
- reactive oxygen species degradation: 1, 0
- Photosynthesis: 1, 1
- Carbon fixation in photosynthetic organisms: 1, 1
- D-sorbitol degradation I: 1, 0
- L-glutamate degradation IV: 1, 1
- gallate degradation II: 1, 1
- Alternate Carbon, Ascorbate and Aldarate Metabolism: 1, 1
- Glutamate metabolism;Glutathione metabolism: 1, 1
- guadinomine B biosynthesis: 1, 1
- GDP-6-deoxy-D-altro-heptose biosynthesis: 1, 1
- geraniol and nerol degradation: 1, 1
- Geraniol degradation: 1, 0
- superpathway of L-arginine, putrescine, and 4-aminobutanoate degradation: 1, 6
- Methylglyoxal Metabolism: 1, 1
- acetan biosynthesis: 1, 1
- L-ascorbate biosynthesis II (L-gulose pathway): 1, 1
- L-gulonate degradation: 1, 1
- indole-3-acetate biosynthesis II: 1, 1
- superpathway of branched chain amino acid biosynthesis: 1, 2
- L-galactose degradation: 1, 1
- L-lyxonate degradation: 1, 1
- Lysine degradation: 1, 4
- Aromatic Compounds Degradation, Nicotinic acid pathway: 1, 1
- mannitol degradation II: 1, 0
- Cysteine and methionine metabolism: 1, 2
- Mannitol Metabolism: 1, 0
- methyl parathion degradation: 1, 1
- ethylmalonyl-CoA pathway: 1, 1
- One carbon pool by folate: 1, 1
- formaldehyde assimilation I (serine pathway): 1, 0
- Cofactor biosynthesis: Folate biosynthesis: 1, 1
- arsenate detoxification III (mycothiol): 1, 2
- NADH repair (prokaryotes): 1, 1
- nicotine degradation IV: 1, 2
- factor 430 biosynthesis: 1, 1
- cholesterol degradation to androstenedione II (cholesterol dehydrogenase): 1, 2
- Arginine and proline metabolism;Urea cycle and metabolism of amino groups: 1, 1
- (3S)-diazinane-3-carboxylate biosynthesis: 1, 2
- L-phenylalanine degradation I (aerobic): 1, 1
- TCA cycle: 1, 1
- Glycolysis / Gluconeogenesis;Alanine and aspartate metabolism;Glycine, serine and threonine metabolism: 1, 3
- penicillin breakdown: 1, 2
- Aromatic Acid Breakdown: 1, 1
- Glyoxylate Biosynthesis: 1, 0
- L-tryptophan degradation XI (mammalian, via kynurenine): 1, 0
- Energy Production and Conversion: 1, 2
- Respiration: 1, 1
- CoA Biosynthesis: 1, 1
- Aromatic Compounds Degradation, Phenylacetyl CoA Catabolom: 1, 0
- superpathway of tetracycline and oxytetracycline biosynthesis: 1, 1
- Vitamin B6 metabolism: 1, 5
- superpathway of fucose and rhamnose degradation: 1, 0
- methylphosphonate degradation II: 1, 2
- Dioxin degradation: 1, 1
- Carbon fixation: 1, 1
- sulfolactate degradation I: 1, 4
- D-sorbitol biosynthesis I: 1, 1
- L-ascorbate biosynthesis III: 1, 1
- Urea cycle/amino group metabolism: 1, 2
- streptorubin B biosynthesis: 1, 1
- Streptomycin biosynthesis: 1, 2
- C5-Branched dibasic acid metabolism: 1, 1
- Carbon fixation pathways in prokaryotes: 1, 1
- 3-sulfopropanediol degradation: 1, 1
- Sulfur Cysteine and methionine metabolism: 1, 1
- galactitol degradation: 1, 0
- pentachlorophenol degradation: 1, 1
- Cofactor and Prosthetic Group Metabolism: 1, 7
- Pentose phosphate pathway;Carbon fixation: 1, 3
- Nucleotide interconversion: 1, 1
- superpathway of trimethylamine degradation: 1, 2
- trehalose degradation III: 1, 1
- indolmycin biosynthesis: 1, 2
- (S)-reticuline biosynthesis I: 1, 1
- Peptidoglycan Metabolism: 1, 1
- enterobacterial common antigen biosynthesis: 1, 1
- Peptidoglycan biosynthesis: 1, 1
- xanthan biosynthesis: 1, 1
- type I lipoteichoic acid biosynthesis (S. aureus): 1, 3
- urate conversion to allantoin II: 1, 1
- ARG transport: 1, 0
- Transport, Outer Membrane: 1, 0
- Secondary transporters: 1, 0
- Putative Transporters: 1, 1
- Transport, Endoplasmic Reticular: 1, 0
- NO3 transport: 1, 0
- ORN transport: 1, 4
- PEP-dependent transporter: 1, 5
- Energy Metabolism: 1, 6
- FUM transport: 1, 0
- SUC transport: 1, 0
- poly(ribitol phosphate) wall teichoic acid biosynthesis I (B. subtilis): 1, 2

Biomass reaction S. coelicolor biomass objective function - with 75.79 GAM estimate: 75.79 ATP + carbohydrate pseudometabolite + cell wall pseudometabolite + DNA pseudometabolite + 75.79 H2O + lipid pseudometabolite + misc pseudometabolite + protein pseudometabolite + RNA pseudometabolite => 75.79 ADP + 75.79 H+ + 75.79 Phosphate

Biomass reaction S. coelicolor biomass function with AA replaced by tRNA-AA: 71.7144 ATP + carbohydrate pseudometabolite + cell wall pseudometabolite + DNA pseudometabolite + 71.7144 H2O + lipid pseudometabolite + misc pseudometabolite + Protein pseudometabolite created with tRNA-AA instead of AA + RNA pseudometabolite => 71.7144 ADP + 71.7144 H+ + 71.7144 Phosphate